AGORA 1.03 Rhodococcus equi NBRC 101255 = C 701, a genome-scale metabolic model of Rhodococcus equi NBRC 101255 = C 701: subsystems with one or two reactions

1. 4 hydroxybenzoate carboxy lyase phenol forming
   4-hydroxybenzoate + H+ <=> CO2 + Phenol  (cytosol)
   Genes: g.208134.CDS.4614
2. Acylamide aminohydrolase
   Benzamide + H2O => benzoate + Ammonium  (cytosol)
   Genes: g.208134.CDS.2382 or g.208134.CDS.4110
Subsystem: Aminobenzoate degradation

1. Alanyl Aminopeptidase (Cys-Gly), EC 3.4.11.1, 3.4.11.2, 3.4.11.23
   L-cysteinylglycine + H2O => L-cysteine + Glycine  (cytosol)
   Genes: (g.208134.CDS.1766 or g.208134.CDS.3957 or g.208134.CDS.537) or g.208134.CDS.2083 or (g.208134.CDS.2019 or g.208134.CDS.3206) or (g.208134.CDS.3023 or g.208134.CDS.4541)
2. Glutathione Peroxidase
   2 Reduced glutathione + Hydrogen peroxide => Oxidized glutathione + 2 H2O  (cytosol)
   Genes: g.208134.CDS.763 or g.208134.CDS.763
Subsystem: Glutathione metabolism

1. Glucose-1-Phosphate Thymidylyltransferase, EC 2.7.7.24
   dTTP + D-Glucose 1-phosphate + H+ => dTDP-glucose(2-) + Diphosphate  (cytosol)
   Genes: g.208134.CDS.481
2. DTDPglucose 4, 6-Dehydratase, EC 4.2.1.46
   dTDP-glucose(2-) => dTDP-4-dehydro-6-deoxy-alpha-D-glucose(2-) + H2O  (cytosol)
   Genes: g.208134.CDS.37 or g.208134.CDS.2477
Subsystem: Nucleotide sugar metabolism

1. glutamyl-tRNA reductase, EC 1.2.1.70
   L-Glutamyl-tRNA(Glu) + H+ + NADPH => L-Glutamate 1-semialdehyde + NADP+ + tRNA (Glu)  (cytosol)
   Genes: g.208134.CDS.3485
2. Glutamyl-tRNA synthetase, EC 6.1.1, 6.1.1.17, 6.1.1.24
   ATP + L-glutamate(1-) + tRNA (Glu) => AMP + L-Glutamyl-tRNA(Glu) + Diphosphate  (cytosol)
   Genes: g.208134.CDS.3645
Subsystem: tRNA Charging

1. GTP Cyclohydrolase I, EC 3.5.4.16
   GTP + H2O => 7,8-dihydroneopterin 3-triphosphate(4-) + Formate + H+  (cytosol)
   Genes: g.208134.CDS.857
Subsystem: Tetrahydrobiopterin metabolism

1. Isopentenyl-Diphosphate D-Isomerase, EC 5.3.3.2
   Isopentenyl diphosphate <=> Dimethylallyl diphosphate  (cytosol)
   Genes: g.208134.CDS.1402
2. Mevalonate Kinase (ATP) Cytosol
   ATP + (R)-mevalonate => (R)-5-phosphonatomevalonate(3-) + ADP + H+  (cytosol)
   Genes: g.208134.CDS.1987
Subsystem: Squalene and cholesterol synthesis

1. 3-Sulfoalanine Carboxy-Lyase, EC 4.1.1.15, 4.1.1.29
   L-cysteate(1-) + H+ => CO2 + Taurine  (cytosol)
   Genes: g.208134.CDS.2363
Subsystem: Taurine and hypotaurine metabolism

1. Sialidase, Cytosol (Neu2)
   GT1b + H2O => N-acetylneuraminate + GD1b  (cytosol)
   Genes: g.208134.CDS.2087 or g.208134.CDS.1377
Subsystem: O-Glycan degradation

1. Retinol Dehydrogenase (All-Trans), EC 1.1.1.1, 1.1.1.105
   NAD+ + All-trans-Retinol <=> H+ + NADH + All-trans-Retinal  (cytosol)
   Genes: g.208134.CDS.3601 or g.208134.CDS.3602 or g.208134.CDS.2864 or g.208134.CDS.2532 or g.208134.CDS.3590 or g.208134.CDS.3373 or g.208134.CDS.988 or g.208134.CDS.3108 or g.208134.CDS.1119 or g.208134.CDS.1807 or g.208134.CDS.3976 or g.208134.CDS.4785 or g.208134.CDS.3977 or g.208134.CDS.4742 or g.208134.CDS.915 or g.208134.CDS.2958
Subsystem: Vitamin A metabolism

1. Palmitoyl Coenzyme A Hydrolase
   choloyl-CoA(4-) + H2O => Cholate + CoA + H+  (cytosol)
   Genes: g.208134.CDS.1191
2. Alcohol Dehydrogenase Bile Acid Biosynthesis
   NAD+ + 5beta-cholestane-3alpha,7alpha,26-triol <=> H+ + NADH + 3alpha,7alpha-dihydroxy-5beta-cholestan-26-al  (cytosol)
   Genes: g.208134.CDS.2864 or g.208134.CDS.2532 or g.208134.CDS.3590 or g.208134.CDS.3601 or g.208134.CDS.3602 or g.208134.CDS.988 or g.208134.CDS.3373 or g.208134.CDS.1807 or g.208134.CDS.3108 or g.208134.CDS.1119 or g.208134.CDS.4742 or g.208134.CDS.3977 or g.208134.CDS.915 or g.208134.CDS.2958 or g.208134.CDS.3976 or g.208134.CDS.4785
Subsystem: Bile acid synthesis

1. RE1944, EC 2.7.7.63, 6.3.1.20
   ATP + Lipoate <=> lipoyl-AMP(1-) + Diphosphate  (cytosol)
   Genes: g.208134.CDS.2621
Subsystem: Lipoate metabolism

1. Selanocystathionine Beta-Synthase, EC 4.2.1.22
   Selenohomocysteine + L-serine => H2O + Selenocystathionine  (cytosol)
   Genes: g.208134.CDS.1856
2. Selenophosphate Synthase, EC 2.7.9.3
   ATP + H2O + Selenide => AMP + phosphate + Selenophosphate  (cytosol)
   Genes: g.208134.CDS.1658
Subsystem: Selenoamino acid metabolism

1. Peptide-methionine thioredoxin-disulfide S-oxidoreductase
   H2O + Peptide-L-methionine + Oxidized thioredoxin <=> Peptide-L-methionine (R)-S-oxide + Reduced thioredoxin  (cytosol)
   Genes: g.208134.CDS.2454
Subsystem: Others

1. ATP:Pantothenate 4-Phosphotransferase, EC 2.7.1.33
   N-[(R)-pantothenoyl]-L-cysteinate + ATP <=> N-((R)-4-Phosphopantothenoyl)-L-cysteine + ADP + H+  (cytosol)
   Genes: g.208134.CDS.1103
Subsystem: CoA catabolism